One subsystem of AGORA2 Eisenbergiella nov ERR2221109, a genome-scale metabolic model of Eisenbergiella nov ERR2221109, version 2.01: 10 reactions and 9 genes.

1. NAD Kinase, EC 2.7.1.23
   ATP + NAD+ => ADP + H+ + NADP+  (cytosol)
   Genes: ERR2221109.contigs.RAST.CDS.6617

2. NAD kinase (dTTP), EC 2.7.1.23
   dTTP + NAD+ => dTDP + H+ + NADP+  (cytosol)
   Genes: ERR2221109.contigs.RAST.CDS.6617

3. Purine-Nucleoside Phosphorylase, EC 2.4.2.-, 2.4.2.1
   phosphate + N-Ribosylnicotinamide <=> H+ + Nicotinamide + alpha-D-Ribose 1-phosphate  (cytosol)
   Genes: ERR2221109.contigs.RAST.CDS.6487 or ERR2221109.contigs.RAST.CDS.1420

4. nicotinamidase, EC 3.5.1.19
   H2O + Nicotinamide => Nicotinate + Ammonium  (cytosol)
   Genes: ERR2221109.contigs.RAST.CDS.3282

5. NAPRTase, EC 2.4.2.11
   H+ + Nicotinate + 5-Phospho-alpha-D-ribose 1-diphosphate => Nicotinate D-ribonucleotide + Diphosphate  (cytosol)
   Genes: ERR2221109.contigs.RAST.CDS.307

6. Nicotinate-Nucleotide Adenylyltransferase, EC 2.7.7.1, 2.7.7.18
   ATP + H+ + Nicotinate D-ribonucleotide => Deamino-NAD+ + Diphosphate  (cytosol)
   Genes: ERR2221109.contigs.RAST.CDS.1077

7. NAD synthase (nh3), EC 6.3.1.5, 6.3.5.1
   ATP + Deamino-NAD+ + Ammonium => AMP + H+ + NAD+ + Diphosphate  (cytosol)
   Genes: ERR2221109.contigs.RAST.CDS.1994 or ERR2221109.contigs.RAST.CDS.6127

8. NAD Synthase (Glutamine-Hydrolysing), EC 6.3.5.1
   ATP + Deamino-NAD+ + L-glutamine + H2O => AMP + L-glutamate + H+ + NAD+ + Diphosphate  (cytosol)
   Genes: ERR2221109.contigs.RAST.CDS.6127 or ERR2221109.contigs.RAST.CDS.1994

9. Nicotinate-nucleotide dimethylbenzimidazole phosphoribosyltransferase, EC 2.4.2.21
   5,6-Dimethylbenzimidazole + Nicotinate D-ribonucleotide => N1-(5-Phospho-alpha-D-ribosyl)-5,6-dimethylbenzimidazole + H+ + Nicotinate  (cytosol)
   Genes: ERR2221109.contigs.RAST.CDS.4600

10. nucleotide phosphatase, EC 2.4.2.1
   H+ + Nicotinate + alpha-D-Ribose 1-phosphate <=> Nicotinate D-ribonucleoside + phosphate  (cytosol)
   Genes: ERR2221109.contigs.RAST.CDS.6487 or ERR2221109.contigs.RAST.CDS.1420

Genes: ERR2221109.contigs.RAST.CDS.6617, ERR2221109.contigs.RAST.CDS.1994, ERR2221109.contigs.RAST.CDS.6127, ERR2221109.contigs.RAST.CDS.307, ERR2221109.contigs.RAST.CDS.3282, ERR2221109.contigs.RAST.CDS.1077, ERR2221109.contigs.RAST.CDS.4600, ERR2221109.contigs.RAST.CDS.6487, ERR2221109.contigs.RAST.CDS.1420

Subsystem: NAD metabolism